Propanoate metabolism in Escherichia coli KTE107
Subsystem of AGORA2 Escherichia coli KTE107, a genome-scale metabolic model of Escherichia coli KTE107, version 2.01. It holds 17 reactions and 33 genes.

- 2-Hydroxybutyrate + NAD+ <-> 2-Oxobutanoate + H+ + NADH in the cytosol. 2-Hydroxybutyrate:NAD+ Oxidoreductase (EC 1.1.1.27), encoded by A1WS_RS03090.
- 2-Oxobutanoate + CoA -> Formate + Propanoyl-CoA in the cytosol. 2-Oxobutanoate formate lyase (EC 2.3.1.54), encoded by (A1WS_RS01410 or A1WS_RS17605 or A1WS_RS26715 or A1WS_RS05470) or A1WS_RS05470.
- H2O + Oxaloacetate + Propanoyl-CoA -> 2-methylcitrate(3-) + CoA + H+ in the cytosol. 2-Methylcitrate Synthase (EC 2.3.3.5), encoded by (WP_016245767.1 or A1WS_RS19770) or A1WS_RS23800.
- 2-methylcitrate(3-) -> (Z)-but-2-ene-1,2,3-tricarboxylate + H2O in the cytosol. 2-methylcitrate dehydratase (EC 4.2.1.79), encoded by A1WS_RS19765 or WP_001408388.1.
- (Z)-but-2-ene-1,2,3-tricarboxylate + H2O -> (2S,3R)-3-hydroxybutane-1,2,3-tricarboxylate in the cytosol. 2-methylisocitrate dehydratase (EC 4.2.1.99), no gene assigned.
- (2S,3R)-3-hydroxybutane-1,2,3-tricarboxylate <-> Pyruvate + Succinate in the cytosol. methylisocitrate lyase (EC 4.1.3.30), encoded by WP_000052206.1 or A1WS_RS19775.
- Malonyl-CoA + Pyruvate <-> Acetyl-CoA + Oxaloacetate in the cytosol. Malonyl CoA pyruvate carboxytransferase, encoded by WP_000013047.1 or A1WS_RS22625.
- (S)-methylmalonyl-CoA(5-) + Pyruvate <-> Oxaloacetate + Propanoyl-CoA in the cytosol. S 2 Methyl 3 oxopropanoyl CoA pyruvate carboxyltransferase, encoded by A1WS_RS22625 or WP_000013047.1.
- choloyl-CoA(4-) + Propanoyl-CoA <-> 3alpha,7alpha,12alpha-trihydroxy-24-oxo-5beta-cholestan-26-oyl-CoA(4-) + CoA in the cytosol. Propanoyl-CoA:acetyl-CoA C-acyltransferase, encoded by A1WS_RS19725 or WP_001335915.1.
- phosphate + Propanoyl-CoA -> CoA + Propanoyl phosphate in the cytosol. Phosphate acetyltransferase (EC 2.3.1.8), encoded by WP_000086718.1 or A1WS_RS10020.
- ADP + Propanoyl phosphate <-> ATP + Propionate in the cytosol. Propionate kinase (EC 2.7.2.1), encoded by (A1WS_RS05465 or A1WS_RS10025 or WP_000095707.1) or (A1WS_RS05465 or WP_001295545.1) or (WP_001295545.1 or A1WS_RS05465).
- ATP + CoA + Propionate -> ADP + phosphate + Propanoyl-CoA in the cytosol. Acetate Coenzyme A Ligase (ADP-Forming) (EC 6.2.1.13), encoded by (WP_000010276.1 or A1WS_RS19760) and (A1WS_RS23525 or WP_000078239.1).
- ATP + CoA + Propionate -> AMP + Propanoyl-CoA + Diphosphate in the cytosol. Acetyl Coenzyme A Synthase (Propionate) (EC 6.2.1.17), encoded by WP_000010276.1 or A1WS_RS19760.
- 3-hydroxypropionate + NAD+ <-> H+ + 3-oxopropanoate + NADH in the cytosol. 3-Hydroxypropionate Dehydrogenase (EC 1.1.1.59), encoded by A1WS_RS13430.
- CoA + 3-oxopropanoate + NADP+ <-> H+ + Malonyl-CoA + NADPH in the cytosol. 3-Oxopropanoate:NADP+ oxidoreductase (decarboxylating, CoA-acetylating), encoded by A1WS_RS03950 or WP_000799956.1.
- Acetoacetate + ATP + CoA -> Acetoacetyl-CoA + AMP + Diphosphate in the cytosol. Acetoacetyl Coenzyme A:Acetate Coa-Transferase (EC 6.2.1.16), encoded by (WP_001295492.1 or A1WS_RS12320) and unknown gene.
- Succinyl-CoA <-> (R)-methylmalonyl-CoA(5-) in the cytosol. Methylmalonyl-CoA mutase (EC 5.4.99.2), encoded by WP_000073223.1 or A1WS_RS06420.